pentose phosphate pathway (non-oxidative branch) II in an organism or community that the file does not name
Subsystem of akk_GCF_023516715.1 (Zhangjyfree/fast-mic-manuscript), a genome-scale metabolic model of an organism or community that the file does not name. It holds 19 reactions and 4 genes.

1. diphosphate:D-fructose-6-phosphate 1-phosphotransferase (rxn00551_c0), EC 2.7.1.90
   PPi + D-fructose-6-phosphate -> Phosphate + H+ + D-fructose-1,6-bisphosphate  (cytosol)
   Genes: NZ_JAMGSI010000001_1_273 or NZ_JAMGSI010000001_1_486

2. D-fructose-1,6-bisphosphate D-glyceraldehyde-3-phosphate-lyase (glycerone-phosphate-forming) (rxn00786_c0), EC 4.1.2.13
   D-fructose-1,6-bisphosphate <-> Glycerone-phosphate + Glyceraldehyde3-phosphate  (cytosol)
   Genes: NZ_JAMGSI010000002_1_601

3. Sedoheptulose 1,7-bisphosphate D-glyceraldehyde-3-phosphate-lyase (rxn01334_c0), EC 4.1.2.13
   Sedoheptulose 1,7-bisphosphate <-> Glycerone-phosphate + D-Erythrose4-phosphate  (cytosol)
   Genes: NZ_JAMGSI010000002_1_601

4. D-Fructose 1-phosphate D-glyceraldehyde-3-phosphate-lyase (rxn01870_c0), EC 4.1.2.13
   D-fructose-1-phosphate <-> Glycerone-phosphate + D-Glyceraldehyde  (cytosol)
   Genes: NZ_JAMGSI010000002_1_601

5. beta-D-fructose-1,6-bisphosphate D-glyceraldehyde-3-phosphate-lyase (glycerone-phosphate-forming) (rxn15116_c0), EC 4.1.2.13
   1,6-di-O-phosphonato-beta-D-fructofuranose <-> Glycerone-phosphate + Glyceraldehyde3-phosphate  (cytosol)
   Genes: NZ_JAMGSI010000002_1_601

6. D-Fructose 6-phosphate:D-glyceraldehyde-3-phosphate glycolaldehyde transferase (rxn00785_c0), EC 2.2.1.1
   D-fructose-6-phosphate + Glyceraldehyde3-phosphate <-> D-Xylulose5-phosphate + D-Erythrose4-phosphate  (cytosol)
   Genes: NZ_JAMGSI010000002_1_847

7. D-Ribulose-5-phosphate 3-epimerase (rxn01116_c0), EC 5.1.3.1
   D-Ribulose5-phosphate <-> D-Xylulose5-phosphate  (cytosol)

8. Sedoheptulose-7-phosphate:D-glyceraldehyde-3-phosphate glycolaldehyde transferase (rxn01200_c0), EC 2.2.1.1
   Glyceraldehyde3-phosphate + Sedoheptulose7-phosphate <-> ribose-5-phosphate + D-Xylulose5-phosphate  (cytosol)
   Genes: NZ_JAMGSI010000002_1_847

9. D-ribose-5-phosphate aldose-ketose-isomerase (rxn00777_c0), EC 5.3.1.6
   ribose-5-phosphate <-> D-Ribulose5-phosphate  (cytosol)

10. D-ribose-5-phosphate aldose-ketose-isomerase (rxn15114_c0), EC 5.3.1.6
   alpha-D-Ribose 5-phosphate <-> D-Ribulose5-phosphate  (cytosol)

11. sedoheptulose-7-phosphate:D-glyceraldehyde-3-phosphate glycolaldehydetransferase (rxn04443_c0), EC 2.2.1.1
   ribose-5-phosphate + Aminofructose 6-phosphate <-> Sedoheptulose7-phosphate + Iminoerythrose 4-phosphate  (cytosol)
   Genes: NZ_JAMGSI010000002_1_847

12. D-Sedoheptulose-7-phosphate:thiamin diphosphate glycolaldehydetransferase (rxn04678_c0), EC 2.2.1.1
   TPP + Sedoheptulose7-phosphate <-> ribose-5-phosphate + 2-(1,2-Dihydroxyethyl)-TPP  (cytosol)
   Genes: NZ_JAMGSI010000002_1_847

13. D-xylulose-5-phosphate:thiamin diphosphate glycolaldehydetransferase (rxn04676_c0), EC 2.2.1.1
   TPP + D-Xylulose5-phosphate <-> Glyceraldehyde3-phosphate + 2-(1,2-Dihydroxyethyl)-TPP  (cytosol)
   Genes: NZ_JAMGSI010000002_1_847

14. Sedoheptulose-7-phosphate:D-glyceraldehyde-3-phosphate glycolaldehyde transferase (rxn15228_c0), EC 2.2.1.1
   Glyceraldehyde3-phosphate + Sedoheptulose7-phosphate <-> D-Xylulose5-phosphate + alpha-D-Ribose 5-phosphate  (cytosol)
   Genes: NZ_JAMGSI010000002_1_847

15. beta-D-Fructose 6-phosphate:D-glyceraldehyde-3-phosphate glycolaldehyde transferase (rxn15271_c0), EC 2.2.1.1
   Glyceraldehyde3-phosphate + 6-O-phosphonato-beta-D-fructofuranose <-> D-Xylulose5-phosphate + D-Erythrose4-phosphate  (cytosol)
   Genes: NZ_JAMGSI010000002_1_847

16. sedoheptulose-7-phosphate:D-glyceraldehyde-3-phosphate glycolaldehydetransferase (rxn15630_c0), EC 2.2.1.1
   Aminofructose 6-phosphate + alpha-D-Ribose 5-phosphate <-> Sedoheptulose7-phosphate + Iminoerythrose 4-phosphate  (cytosol)
   Genes: NZ_JAMGSI010000002_1_847

17. D-Sedoheptulose-7-phosphate:thiamin diphosphate glycolaldehydetransferase (rxn15640_c0), EC 2.2.1.1
   TPP + Sedoheptulose7-phosphate <-> 2-(1,2-Dihydroxyethyl)-TPP + alpha-D-Ribose 5-phosphate  (cytosol)
   Genes: NZ_JAMGSI010000002_1_847

18. diphosphate:beta-D-fructose-6-phosphate 1-phosphotransferase (rxn15298_c0), EC 2.7.1.90
   PPi + 6-O-phosphonato-beta-D-fructofuranose -> Phosphate + H+ + 1,6-di-O-phosphonato-beta-D-fructofuranose  (cytosol)
   Genes: NZ_JAMGSI010000001_1_273 or NZ_JAMGSI010000001_1_486

19. Ribulose Phosphate 3 Epimerase (rxn33862_c0), EC 5.1.3.1
   L-ribulose-5-phosphate <-> L-Xylulose 5-phosphate  (cytosol)